Glyoxylate and dicarboxylate metabolism in an organism or community that the file does not name
Subsystem of W298_S161.asm1 (Gibbons-Lab/2023_cdiff_venturelli), a genome-scale metabolic model of an organism or community that the file does not name. It holds 4 reactions and 5 genes.
The model file names no subsystems; reactions are grouped by the subsystem or pathway that their identifiers have in BiGG, VMH, KEGG or MetaCyc, so a group may be only a fragment of its pathway.

1. Glycolate oxidase, EC 1.1.3.15
   Glycolate + O2 -> Glyoxylate + Hydrogen peroxide  (cytosol)
   Genes: W298_S161_k141_9_148

2. Serine-glyoxilate aminotransferase, EC 2.6.1.45
   Glyoxylate + L-Serine <-> Glycine + Hydroxypyruvate  (cytosol)
   Genes: W298_S161_k141_117_28

3. (3R)-3-Hydroxybutanoyl-CoA hydro-lyase, EC 4.2.1.55
   (R)-3-Hydroxybutyryl-CoA <-> Crotonoyl-CoA + H2O  (cytosol)
   Genes: W298_S161_k141_23_16 or W298_S161_k141_9_241

4. Tartronate semialdehyde reductase (NADP)
   2-Hydroxy-3-oxopropanoate + H+ + NADPH -> (R)-Glycerate + NADP+  (cytosol)
   Genes: W298_S161_k141_29_228

Genes: W298_S161_k141_9_148, W298_S161_k141_23_16, W298_S161_k141_9_241, W298_S161_k141_117_28, W298_S161_k141_29_228